One subsystem of ecModel (SysBioChalmers/EnzymeConstrained_humanModels), a genome-scale metabolic model of Homo sapiens: 706 reactions and 7 genes (part 3 of 4).

- 0.0095785 prot_O95573 [extracellular] + pmet_HMR_0323_REV [cytosol] → (11Z)-docosenoyl-CoA [cytosol] + AMP [cytosol] + PPi [cytosol]. (reversible) (No2), encoded by ACSL3.
- 0.0095785 prot_O14975 [extracellular] + pmet_HMR_0323_REV [cytosol] → (11Z)-docosenoyl-CoA [cytosol] + AMP [cytosol] + PPi [cytosol]. (reversible) (No3), encoded by SLC27A2.
- 0.0095785 prot_P33121 [extracellular] + pmet_HMR_0323_REV [cytosol] → (11Z)-docosenoyl-CoA [cytosol] + AMP [cytosol] + PPi [cytosol]. (reversible) (No4), encoded by ACSL1.
- 0.0095785 prot_Q9ULC5 [extracellular] + pmet_HMR_0323_REV [cytosol] → (11Z)-docosenoyl-CoA [cytosol] + AMP [cytosol] + PPi [cytosol]. (reversible) (No5), encoded by ACSL5.
- 0.00023148 prot_O95573 [extracellular] + pmet_HMR_0323 [cytosol] → ATP [cytosol] + cis-cetoleic acid [cytosol] + CoA [cytosol]. (No2), encoded by ACSL3.
- 0.00023148 prot_O14975 [extracellular] + pmet_HMR_0323 [cytosol] → ATP [cytosol] + cis-cetoleic acid [cytosol] + CoA [cytosol]. (No3), encoded by SLC27A2.
- 0.00023148 prot_P33121 [extracellular] + pmet_HMR_0323 [cytosol] → ATP [cytosol] + cis-cetoleic acid [cytosol] + CoA [cytosol]. (No4), encoded by ACSL1.
- 0.00023148 prot_Q9ULC5 [extracellular] + pmet_HMR_0323 [cytosol] → ATP [cytosol] + cis-cetoleic acid [cytosol] + CoA [cytosol]. (No5), encoded by ACSL5.
- AMP + PPi + tricosanoyl-CoA → pmet_HMR_0327 in the cytosol. (arm), encoded by ACSL4 or ACSL3 or SLC27A2 or ACSL1 or ACSL5.
- 0.00023148 prot_O60488 [extracellular] + pmet_HMR_0327 [cytosol] → ATP [cytosol] + CoA [cytosol] + tricosanoic acid [cytosol]. (No1), encoded by ACSL4.
- ATP + CoA + tricosanoic acid → pmet_HMR_0327_REV in the cytosol. (reversible) (arm), encoded by ACSL4 or ACSL3 or SLC27A2 or ACSL1 or ACSL5.
- 0.0095785 prot_O60488 [extracellular] + pmet_HMR_0327_REV [cytosol] → AMP [cytosol] + PPi [cytosol] + tricosanoyl-CoA [cytosol]. (reversible) (No1), encoded by ACSL4.
- 0.0095785 prot_O95573 [extracellular] + pmet_HMR_0327_REV [cytosol] → AMP [cytosol] + PPi [cytosol] + tricosanoyl-CoA [cytosol]. (reversible) (No2), encoded by ACSL3.
- 0.0095785 prot_O14975 [extracellular] + pmet_HMR_0327_REV [cytosol] → AMP [cytosol] + PPi [cytosol] + tricosanoyl-CoA [cytosol]. (reversible) (No3), encoded by SLC27A2.
- 0.0095785 prot_P33121 [extracellular] + pmet_HMR_0327_REV [cytosol] → AMP [cytosol] + PPi [cytosol] + tricosanoyl-CoA [cytosol]. (reversible) (No4), encoded by ACSL1.
- 0.0095785 prot_Q9ULC5 [extracellular] + pmet_HMR_0327_REV [cytosol] → AMP [cytosol] + PPi [cytosol] + tricosanoyl-CoA [cytosol]. (reversible) (No5), encoded by ACSL5.
- 0.00023148 prot_O95573 [extracellular] + pmet_HMR_0327 [cytosol] → ATP [cytosol] + CoA [cytosol] + tricosanoic acid [cytosol]. (No2), encoded by ACSL3.
- 0.00023148 prot_O14975 [extracellular] + pmet_HMR_0327 [cytosol] → ATP [cytosol] + CoA [cytosol] + tricosanoic acid [cytosol]. (No3), encoded by SLC27A2.
- 0.00023148 prot_P33121 [extracellular] + pmet_HMR_0327 [cytosol] → ATP [cytosol] + CoA [cytosol] + tricosanoic acid [cytosol]. (No4), encoded by ACSL1.
- 0.00023148 prot_Q9ULC5 [extracellular] + pmet_HMR_0327 [cytosol] → ATP [cytosol] + CoA [cytosol] + tricosanoic acid [cytosol]. (No5), encoded by ACSL5.
- AMP + PPi + tetracosanoyl-CoA → pmet_HMR_0331 in the cytosol. (arm), encoded by ACSL4 or ACSL3 or SLC27A2 or ACSL1 or ACSL5.
- 0.00023148 prot_O60488 [extracellular] + pmet_HMR_0331 [cytosol] → ATP [cytosol] + CoA [cytosol] + lignocerate [cytosol]. (No1), encoded by ACSL4.
- ATP + CoA + lignocerate → pmet_HMR_0331_REV in the cytosol. (reversible) (arm), encoded by ACSL4 or ACSL3 or SLC27A2 or ACSL1 or ACSL5.
- 0.0095785 prot_O60488 [extracellular] + pmet_HMR_0331_REV [cytosol] → AMP [cytosol] + PPi [cytosol] + tetracosanoyl-CoA [cytosol]. (reversible) (No1), encoded by ACSL4.
- 0.0095785 prot_O95573 [extracellular] + pmet_HMR_0331_REV [cytosol] → AMP [cytosol] + PPi [cytosol] + tetracosanoyl-CoA [cytosol]. (reversible) (No2), encoded by ACSL3.
- 0.0095785 prot_O14975 [extracellular] + pmet_HMR_0331_REV [cytosol] → AMP [cytosol] + PPi [cytosol] + tetracosanoyl-CoA [cytosol]. (reversible) (No3), encoded by SLC27A2.
- 0.0095785 prot_P33121 [extracellular] + pmet_HMR_0331_REV [cytosol] → AMP [cytosol] + PPi [cytosol] + tetracosanoyl-CoA [cytosol]. (reversible) (No4), encoded by ACSL1.
- 0.0095785 prot_Q9ULC5 [extracellular] + pmet_HMR_0331_REV [cytosol] → AMP [cytosol] + PPi [cytosol] + tetracosanoyl-CoA [cytosol]. (reversible) (No5), encoded by ACSL5.
- 0.00023148 prot_O95573 [extracellular] + pmet_HMR_0331 [cytosol] → ATP [cytosol] + CoA [cytosol] + lignocerate [cytosol]. (No2), encoded by ACSL3.
- 0.00023148 prot_O14975 [extracellular] + pmet_HMR_0331 [cytosol] → ATP [cytosol] + CoA [cytosol] + lignocerate [cytosol]. (No3), encoded by SLC27A2.
- 0.00023148 prot_P33121 [extracellular] + pmet_HMR_0331 [cytosol] → ATP [cytosol] + CoA [cytosol] + lignocerate [cytosol]. (No4), encoded by ACSL1.
- 0.00023148 prot_Q9ULC5 [extracellular] + pmet_HMR_0331 [cytosol] → ATP [cytosol] + CoA [cytosol] + lignocerate [cytosol]. (No5), encoded by ACSL5.
- (15Z)-tetracosenoyl-CoA + AMP + PPi → pmet_HMR_0337 in the cytosol. (arm), encoded by ACSL4 or ACSL3 or SLC27A2 or ACSL1 or ACSL5.
- 0.00023148 prot_O60488 [extracellular] + pmet_HMR_0337 [cytosol] → ATP [cytosol] + CoA [cytosol] + nervonic acid [cytosol]. (No1), encoded by ACSL4.
- ATP + CoA + nervonic acid → pmet_HMR_0337_REV in the cytosol. (reversible) (arm), encoded by ACSL4 or ACSL3 or SLC27A2 or ACSL1 or ACSL5.
- 0.0095785 prot_O60488 [extracellular] + pmet_HMR_0337_REV [cytosol] → (15Z)-tetracosenoyl-CoA [cytosol] + AMP [cytosol] + PPi [cytosol]. (reversible) (No1), encoded by ACSL4.
- 0.0095785 prot_O95573 [extracellular] + pmet_HMR_0337_REV [cytosol] → (15Z)-tetracosenoyl-CoA [cytosol] + AMP [cytosol] + PPi [cytosol]. (reversible) (No2), encoded by ACSL3.
- 0.0095785 prot_O14975 [extracellular] + pmet_HMR_0337_REV [cytosol] → (15Z)-tetracosenoyl-CoA [cytosol] + AMP [cytosol] + PPi [cytosol]. (reversible) (No3), encoded by SLC27A2.
- 0.0095785 prot_P33121 [extracellular] + pmet_HMR_0337_REV [cytosol] → (15Z)-tetracosenoyl-CoA [cytosol] + AMP [cytosol] + PPi [cytosol]. (reversible) (No4), encoded by ACSL1.
- 0.0095785 prot_Q9ULC5 [extracellular] + pmet_HMR_0337_REV [cytosol] → (15Z)-tetracosenoyl-CoA [cytosol] + AMP [cytosol] + PPi [cytosol]. (reversible) (No5), encoded by ACSL5.
- 0.00023148 prot_O95573 [extracellular] + pmet_HMR_0337 [cytosol] → ATP [cytosol] + CoA [cytosol] + nervonic acid [cytosol]. (No2), encoded by ACSL3.
- 0.00023148 prot_O14975 [extracellular] + pmet_HMR_0337 [cytosol] → ATP [cytosol] + CoA [cytosol] + nervonic acid [cytosol]. (No3), encoded by SLC27A2.
- 0.00023148 prot_P33121 [extracellular] + pmet_HMR_0337 [cytosol] → ATP [cytosol] + CoA [cytosol] + nervonic acid [cytosol]. (No4), encoded by ACSL1.
- 0.00023148 prot_Q9ULC5 [extracellular] + pmet_HMR_0337 [cytosol] → ATP [cytosol] + CoA [cytosol] + nervonic acid [cytosol]. (No5), encoded by ACSL5.
- AMP + hexacosanoyl-CoA + PPi → pmet_HMR_0341 in the cytosol. (arm), encoded by ACSL4 or ACSL3 or SLC27A2 or ACSL1 or ACSL5.
- 0.00023148 prot_O60488 [extracellular] + pmet_HMR_0341 [cytosol] → ATP [cytosol] + cerotic acid [cytosol] + CoA [cytosol]. (No1), encoded by ACSL4.
- ATP + cerotic acid + CoA → pmet_HMR_0341_REV in the cytosol. (reversible) (arm), encoded by ACSL4 or ACSL3 or SLC27A2 or ACSL1 or ACSL5.
- 0.0095785 prot_O60488 [extracellular] + pmet_HMR_0341_REV [cytosol] → AMP [cytosol] + hexacosanoyl-CoA [cytosol] + PPi [cytosol]. (reversible) (No1), encoded by ACSL4.
- 0.0095785 prot_O95573 [extracellular] + pmet_HMR_0341_REV [cytosol] → AMP [cytosol] + hexacosanoyl-CoA [cytosol] + PPi [cytosol]. (reversible) (No2), encoded by ACSL3.
- 0.0095785 prot_O14975 [extracellular] + pmet_HMR_0341_REV [cytosol] → AMP [cytosol] + hexacosanoyl-CoA [cytosol] + PPi [cytosol]. (reversible) (No3), encoded by SLC27A2.
- 0.0095785 prot_P33121 [extracellular] + pmet_HMR_0341_REV [cytosol] → AMP [cytosol] + hexacosanoyl-CoA [cytosol] + PPi [cytosol]. (reversible) (No4), encoded by ACSL1.
- 0.0095785 prot_Q9ULC5 [extracellular] + pmet_HMR_0341_REV [cytosol] → AMP [cytosol] + hexacosanoyl-CoA [cytosol] + PPi [cytosol]. (reversible) (No5), encoded by ACSL5.
- 0.00023148 prot_O95573 [extracellular] + pmet_HMR_0341 [cytosol] → ATP [cytosol] + cerotic acid [cytosol] + CoA [cytosol]. (No2), encoded by ACSL3.
- 0.00023148 prot_O14975 [extracellular] + pmet_HMR_0341 [cytosol] → ATP [cytosol] + cerotic acid [cytosol] + CoA [cytosol]. (No3), encoded by SLC27A2.
- 0.00023148 prot_P33121 [extracellular] + pmet_HMR_0341 [cytosol] → ATP [cytosol] + cerotic acid [cytosol] + CoA [cytosol]. (No4), encoded by ACSL1.
- 0.00023148 prot_Q9ULC5 [extracellular] + pmet_HMR_0341 [cytosol] → ATP [cytosol] + cerotic acid [cytosol] + CoA [cytosol]. (No5), encoded by ACSL5.
- AMP + hexacosenoyl-CoA + PPi → pmet_HMR_0345 in the cytosol. (arm), encoded by ACSL4 or ACSL3 or SLC27A2 or ACSL1 or ACSL5.
- 0.00023148 prot_O60488 [extracellular] + pmet_HMR_0345 [cytosol] → ATP [cytosol] + CoA [cytosol] + ximenic acid [cytosol]. (No1), encoded by ACSL4.
- ATP + CoA + ximenic acid → pmet_HMR_0345_REV in the cytosol. (reversible) (arm), encoded by ACSL4 or ACSL3 or SLC27A2 or ACSL1 or ACSL5.
- 0.0095785 prot_O60488 [extracellular] + pmet_HMR_0345_REV [cytosol] → AMP [cytosol] + hexacosenoyl-CoA [cytosol] + PPi [cytosol]. (reversible) (No1), encoded by ACSL4.
- 0.0095785 prot_O95573 [extracellular] + pmet_HMR_0345_REV [cytosol] → AMP [cytosol] + hexacosenoyl-CoA [cytosol] + PPi [cytosol]. (reversible) (No2), encoded by ACSL3.
- 0.0095785 prot_O14975 [extracellular] + pmet_HMR_0345_REV [cytosol] → AMP [cytosol] + hexacosenoyl-CoA [cytosol] + PPi [cytosol]. (reversible) (No3), encoded by SLC27A2.
- 0.0095785 prot_P33121 [extracellular] + pmet_HMR_0345_REV [cytosol] → AMP [cytosol] + hexacosenoyl-CoA [cytosol] + PPi [cytosol]. (reversible) (No4), encoded by ACSL1.
- 0.0095785 prot_Q9ULC5 [extracellular] + pmet_HMR_0345_REV [cytosol] → AMP [cytosol] + hexacosenoyl-CoA [cytosol] + PPi [cytosol]. (reversible) (No5), encoded by ACSL5.
- 0.00023148 prot_O95573 [extracellular] + pmet_HMR_0345 [cytosol] → ATP [cytosol] + CoA [cytosol] + ximenic acid [cytosol]. (No2), encoded by ACSL3.
- 0.00023148 prot_O14975 [extracellular] + pmet_HMR_0345 [cytosol] → ATP [cytosol] + CoA [cytosol] + ximenic acid [cytosol]. (No3), encoded by SLC27A2.
- 0.00023148 prot_P33121 [extracellular] + pmet_HMR_0345 [cytosol] → ATP [cytosol] + CoA [cytosol] + ximenic acid [cytosol]. (No4), encoded by ACSL1.
- 0.00023148 prot_Q9ULC5 [extracellular] + pmet_HMR_0345 [cytosol] → ATP [cytosol] + CoA [cytosol] + ximenic acid [cytosol]. (No5), encoded by ACSL5.
- AMP + linolenoyl-CoA + PPi → pmet_HMR_0349 in the cytosol. (arm), encoded by ACSL4 or ACSL3 or SLC27A2 or ACSL1 or ACSL5.
- 0.00023148 prot_O60488 [extracellular] + pmet_HMR_0349 [cytosol] → ATP [cytosol] + CoA [cytosol] + linolenate [cytosol]. (No1), encoded by ACSL4.
- ATP + CoA + linolenate → pmet_HMR_0349_REV in the cytosol. (reversible) (arm), encoded by ACSL4 or ACSL3 or SLC27A2 or ACSL1 or ACSL5.
- 0.0095785 prot_O60488 [extracellular] + pmet_HMR_0349_REV [cytosol] → AMP [cytosol] + linolenoyl-CoA [cytosol] + PPi [cytosol]. (reversible) (No1), encoded by ACSL4.
- 0.0095785 prot_O95573 [extracellular] + pmet_HMR_0349_REV [cytosol] → AMP [cytosol] + linolenoyl-CoA [cytosol] + PPi [cytosol]. (reversible) (No2), encoded by ACSL3.
- 0.0095785 prot_O14975 [extracellular] + pmet_HMR_0349_REV [cytosol] → AMP [cytosol] + linolenoyl-CoA [cytosol] + PPi [cytosol]. (reversible) (No3), encoded by SLC27A2.
- 0.0095785 prot_P33121 [extracellular] + pmet_HMR_0349_REV [cytosol] → AMP [cytosol] + linolenoyl-CoA [cytosol] + PPi [cytosol]. (reversible) (No4), encoded by ACSL1.
- 0.0095785 prot_Q9ULC5 [extracellular] + pmet_HMR_0349_REV [cytosol] → AMP [cytosol] + linolenoyl-CoA [cytosol] + PPi [cytosol]. (reversible) (No5), encoded by ACSL5.
- 0.00023148 prot_O95573 [extracellular] + pmet_HMR_0349 [cytosol] → ATP [cytosol] + CoA [cytosol] + linolenate [cytosol]. (No2), encoded by ACSL3.
- 0.00023148 prot_O14975 [extracellular] + pmet_HMR_0349 [cytosol] → ATP [cytosol] + CoA [cytosol] + linolenate [cytosol]. (No3), encoded by SLC27A2.
- 0.00023148 prot_P33121 [extracellular] + pmet_HMR_0349 [cytosol] → ATP [cytosol] + CoA [cytosol] + linolenate [cytosol]. (No4), encoded by ACSL1.
- 0.00023148 prot_Q9ULC5 [extracellular] + pmet_HMR_0349 [cytosol] → ATP [cytosol] + CoA [cytosol] + linolenate [cytosol]. (No5), encoded by ACSL5.
- (6Z,9Z,12Z,15Z)-octadecatetraenoyl-CoA + AMP + PPi → pmet_HMR_0353 in the cytosol. (arm), encoded by ACSL4 or ACSL3 or SLC27A2 or ACSL1 or ACSL5.
- 0.00023148 prot_O60488 [extracellular] + pmet_HMR_0353 [cytosol] → ATP [cytosol] + CoA [cytosol] + stearidonic acid [cytosol]. (No1), encoded by ACSL4.
- ATP + CoA + stearidonic acid → pmet_HMR_0353_REV in the cytosol. (reversible) (arm), encoded by ACSL4 or ACSL3 or SLC27A2 or ACSL1 or ACSL5.
- 0.0095785 prot_O60488 [extracellular] + pmet_HMR_0353_REV [cytosol] → (6Z,9Z,12Z,15Z)-octadecatetraenoyl-CoA [cytosol] + AMP [cytosol] + PPi [cytosol]. (reversible) (No1), encoded by ACSL4.
- 0.0095785 prot_O95573 [extracellular] + pmet_HMR_0353_REV [cytosol] → (6Z,9Z,12Z,15Z)-octadecatetraenoyl-CoA [cytosol] + AMP [cytosol] + PPi [cytosol]. (reversible) (No2), encoded by ACSL3.
- 0.0095785 prot_O14975 [extracellular] + pmet_HMR_0353_REV [cytosol] → (6Z,9Z,12Z,15Z)-octadecatetraenoyl-CoA [cytosol] + AMP [cytosol] + PPi [cytosol]. (reversible) (No3), encoded by SLC27A2.
- 0.0095785 prot_P33121 [extracellular] + pmet_HMR_0353_REV [cytosol] → (6Z,9Z,12Z,15Z)-octadecatetraenoyl-CoA [cytosol] + AMP [cytosol] + PPi [cytosol]. (reversible) (No4), encoded by ACSL1.
- 0.0095785 prot_Q9ULC5 [extracellular] + pmet_HMR_0353_REV [cytosol] → (6Z,9Z,12Z,15Z)-octadecatetraenoyl-CoA [cytosol] + AMP [cytosol] + PPi [cytosol]. (reversible) (No5), encoded by ACSL5.
- 0.00023148 prot_O95573 [extracellular] + pmet_HMR_0353 [cytosol] → ATP [cytosol] + CoA [cytosol] + stearidonic acid [cytosol]. (No2), encoded by ACSL3.
- 0.00023148 prot_O14975 [extracellular] + pmet_HMR_0353 [cytosol] → ATP [cytosol] + CoA [cytosol] + stearidonic acid [cytosol]. (No3), encoded by SLC27A2.
- 0.00023148 prot_P33121 [extracellular] + pmet_HMR_0353 [cytosol] → ATP [cytosol] + CoA [cytosol] + stearidonic acid [cytosol]. (No4), encoded by ACSL1.
- 0.00023148 prot_Q9ULC5 [extracellular] + pmet_HMR_0353 [cytosol] → ATP [cytosol] + CoA [cytosol] + stearidonic acid [cytosol]. (No5), encoded by ACSL5.
- (8Z,11Z,14Z,17Z)-eicosatetraenoyl-CoA + AMP + PPi → pmet_HMR_0357 in the cytosol. (arm), encoded by ACSL4 or ACSL3 or SLC27A2 or ACSL1 or ACSL5.
- 0.00023148 prot_O60488 [extracellular] + pmet_HMR_0357 [cytosol] → ATP [cytosol] + CoA [cytosol] + omega-3-arachidonic acid [cytosol]. (No1), encoded by ACSL4.
- ATP + CoA + omega-3-arachidonic acid → pmet_HMR_0357_REV in the cytosol. (reversible) (arm), encoded by ACSL4 or ACSL3 or SLC27A2 or ACSL1 or ACSL5.
- 0.0095785 prot_O60488 [extracellular] + pmet_HMR_0357_REV [cytosol] → (8Z,11Z,14Z,17Z)-eicosatetraenoyl-CoA [cytosol] + AMP [cytosol] + PPi [cytosol]. (reversible) (No1), encoded by ACSL4.
- 0.0095785 prot_O95573 [extracellular] + pmet_HMR_0357_REV [cytosol] → (8Z,11Z,14Z,17Z)-eicosatetraenoyl-CoA [cytosol] + AMP [cytosol] + PPi [cytosol]. (reversible) (No2), encoded by ACSL3.
- 0.0095785 prot_O14975 [extracellular] + pmet_HMR_0357_REV [cytosol] → (8Z,11Z,14Z,17Z)-eicosatetraenoyl-CoA [cytosol] + AMP [cytosol] + PPi [cytosol]. (reversible) (No3), encoded by SLC27A2.
- 0.0095785 prot_P33121 [extracellular] + pmet_HMR_0357_REV [cytosol] → (8Z,11Z,14Z,17Z)-eicosatetraenoyl-CoA [cytosol] + AMP [cytosol] + PPi [cytosol]. (reversible) (No4), encoded by ACSL1.
- 0.0095785 prot_Q9ULC5 [extracellular] + pmet_HMR_0357_REV [cytosol] → (8Z,11Z,14Z,17Z)-eicosatetraenoyl-CoA [cytosol] + AMP [cytosol] + PPi [cytosol]. (reversible) (No5), encoded by ACSL5.
- 0.00023148 prot_O95573 [extracellular] + pmet_HMR_0357 [cytosol] → ATP [cytosol] + CoA [cytosol] + omega-3-arachidonic acid [cytosol]. (No2), encoded by ACSL3.
- 0.00023148 prot_O14975 [extracellular] + pmet_HMR_0357 [cytosol] → ATP [cytosol] + CoA [cytosol] + omega-3-arachidonic acid [cytosol]. (No3), encoded by SLC27A2.
- 0.00023148 prot_P33121 [extracellular] + pmet_HMR_0357 [cytosol] → ATP [cytosol] + CoA [cytosol] + omega-3-arachidonic acid [cytosol]. (No4), encoded by ACSL1.
- 0.00023148 prot_Q9ULC5 [extracellular] + pmet_HMR_0357 [cytosol] → ATP [cytosol] + CoA [cytosol] + omega-3-arachidonic acid [cytosol]. (No5), encoded by ACSL5.
- (5Z,8Z,11Z,14Z,17Z)-eicosapentaenoyl-CoA + AMP + PPi → pmet_HMR_0361 in the cytosol. (arm), encoded by ACSL4 or ACSL3 or SLC27A2 or ACSL1 or ACSL5.
- 0.00023148 prot_O60488 [extracellular] + pmet_HMR_0361 [cytosol] → ATP [cytosol] + CoA [cytosol] + EPA [cytosol]. (No1), encoded by ACSL4.
- ATP + CoA + EPA → pmet_HMR_0361_REV in the cytosol. (reversible) (arm), encoded by ACSL4 or ACSL3 or SLC27A2 or ACSL1 or ACSL5.
- 0.0095785 prot_O60488 [extracellular] + pmet_HMR_0361_REV [cytosol] → (5Z,8Z,11Z,14Z,17Z)-eicosapentaenoyl-CoA [cytosol] + AMP [cytosol] + PPi [cytosol]. (reversible) (No1), encoded by ACSL4.
- 0.0095785 prot_O95573 [extracellular] + pmet_HMR_0361_REV [cytosol] → (5Z,8Z,11Z,14Z,17Z)-eicosapentaenoyl-CoA [cytosol] + AMP [cytosol] + PPi [cytosol]. (reversible) (No2), encoded by ACSL3.
- 0.0095785 prot_O14975 [extracellular] + pmet_HMR_0361_REV [cytosol] → (5Z,8Z,11Z,14Z,17Z)-eicosapentaenoyl-CoA [cytosol] + AMP [cytosol] + PPi [cytosol]. (reversible) (No3), encoded by SLC27A2.
- 0.0095785 prot_P33121 [extracellular] + pmet_HMR_0361_REV [cytosol] → (5Z,8Z,11Z,14Z,17Z)-eicosapentaenoyl-CoA [cytosol] + AMP [cytosol] + PPi [cytosol]. (reversible) (No4), encoded by ACSL1.
- 0.0095785 prot_Q9ULC5 [extracellular] + pmet_HMR_0361_REV [cytosol] → (5Z,8Z,11Z,14Z,17Z)-eicosapentaenoyl-CoA [cytosol] + AMP [cytosol] + PPi [cytosol]. (reversible) (No5), encoded by ACSL5.
- 0.00023148 prot_O95573 [extracellular] + pmet_HMR_0361 [cytosol] → ATP [cytosol] + CoA [cytosol] + EPA [cytosol]. (No2), encoded by ACSL3.
- 0.00023148 prot_O14975 [extracellular] + pmet_HMR_0361 [cytosol] → ATP [cytosol] + CoA [cytosol] + EPA [cytosol]. (No3), encoded by SLC27A2.
- 0.00023148 prot_P33121 [extracellular] + pmet_HMR_0361 [cytosol] → ATP [cytosol] + CoA [cytosol] + EPA [cytosol]. (No4), encoded by ACSL1.
- 0.00023148 prot_Q9ULC5 [extracellular] + pmet_HMR_0361 [cytosol] → ATP [cytosol] + CoA [cytosol] + EPA [cytosol]. (No5), encoded by ACSL5.
- (7Z,10Z,13Z,16Z,19Z)-docosapentaenoyl-CoA + AMP + PPi → pmet_HMR_0365 in the cytosol. (arm), encoded by ACSL4 or ACSL3 or SLC27A2 or ACSL1 or ACSL5.
- 0.00023148 prot_O60488 [extracellular] + pmet_HMR_0365 [cytosol] → ATP [cytosol] + CoA [cytosol] + DPA [cytosol]. (No1), encoded by ACSL4.
- ATP + CoA + DPA → pmet_HMR_0365_REV in the cytosol. (reversible) (arm), encoded by ACSL4 or ACSL3 or SLC27A2 or ACSL1 or ACSL5.
- 0.0095785 prot_O60488 [extracellular] + pmet_HMR_0365_REV [cytosol] → (7Z,10Z,13Z,16Z,19Z)-docosapentaenoyl-CoA [cytosol] + AMP [cytosol] + PPi [cytosol]. (reversible) (No1), encoded by ACSL4.
- 0.0095785 prot_O95573 [extracellular] + pmet_HMR_0365_REV [cytosol] → (7Z,10Z,13Z,16Z,19Z)-docosapentaenoyl-CoA [cytosol] + AMP [cytosol] + PPi [cytosol]. (reversible) (No2), encoded by ACSL3.
- 0.0095785 prot_O14975 [extracellular] + pmet_HMR_0365_REV [cytosol] → (7Z,10Z,13Z,16Z,19Z)-docosapentaenoyl-CoA [cytosol] + AMP [cytosol] + PPi [cytosol]. (reversible) (No3), encoded by SLC27A2.
- 0.0095785 prot_P33121 [extracellular] + pmet_HMR_0365_REV [cytosol] → (7Z,10Z,13Z,16Z,19Z)-docosapentaenoyl-CoA [cytosol] + AMP [cytosol] + PPi [cytosol]. (reversible) (No4), encoded by ACSL1.
- 0.0095785 prot_Q9ULC5 [extracellular] + pmet_HMR_0365_REV [cytosol] → (7Z,10Z,13Z,16Z,19Z)-docosapentaenoyl-CoA [cytosol] + AMP [cytosol] + PPi [cytosol]. (reversible) (No5), encoded by ACSL5.
- 0.00023148 prot_O95573 [extracellular] + pmet_HMR_0365 [cytosol] → ATP [cytosol] + CoA [cytosol] + DPA [cytosol]. (No2), encoded by ACSL3.
- 0.00023148 prot_O14975 [extracellular] + pmet_HMR_0365 [cytosol] → ATP [cytosol] + CoA [cytosol] + DPA [cytosol]. (No3), encoded by SLC27A2.
- 0.00023148 prot_P33121 [extracellular] + pmet_HMR_0365 [cytosol] → ATP [cytosol] + CoA [cytosol] + DPA [cytosol]. (No4), encoded by ACSL1.
- 0.00023148 prot_Q9ULC5 [extracellular] + pmet_HMR_0365 [cytosol] → ATP [cytosol] + CoA [cytosol] + DPA [cytosol]. (No5), encoded by ACSL5.
- (9Z,12Z,15Z,18Z,21Z)-TPA + ATP + CoA → pmet_HMR_0369 in the cytosol. (arm), encoded by ACSL4 or ACSL3 or SLC27A2 or ACSL1 or ACSL5.
- 0.0095785 prot_O60488 [extracellular] + pmet_HMR_0369 [cytosol] → (9Z,12Z,15Z,18Z,21Z)-tetracosapentaenoyl-CoA [cytosol] + AMP [cytosol] + PPi [cytosol]. (No1), encoded by ACSL4.
- (9Z,12Z,15Z,18Z,21Z)-tetracosapentaenoyl-CoA + AMP + PPi → pmet_HMR_0369_REV in the cytosol. (reversible) (arm), encoded by ACSL4 or ACSL3 or SLC27A2 or ACSL1 or ACSL5.
- 0.00023148 prot_O60488 [extracellular] + pmet_HMR_0369_REV [cytosol] → (9Z,12Z,15Z,18Z,21Z)-TPA [cytosol] + ATP [cytosol] + CoA [cytosol]. (reversible) (No1), encoded by ACSL4.
- 0.00023148 prot_O95573 [extracellular] + pmet_HMR_0369_REV [cytosol] → (9Z,12Z,15Z,18Z,21Z)-TPA [cytosol] + ATP [cytosol] + CoA [cytosol]. (reversible) (No2), encoded by ACSL3.
- 0.00023148 prot_O14975 [extracellular] + pmet_HMR_0369_REV [cytosol] → (9Z,12Z,15Z,18Z,21Z)-TPA [cytosol] + ATP [cytosol] + CoA [cytosol]. (reversible) (No3), encoded by SLC27A2.
- 0.00023148 prot_P33121 [extracellular] + pmet_HMR_0369_REV [cytosol] → (9Z,12Z,15Z,18Z,21Z)-TPA [cytosol] + ATP [cytosol] + CoA [cytosol]. (reversible) (No4), encoded by ACSL1.
- 0.00023148 prot_Q9ULC5 [extracellular] + pmet_HMR_0369_REV [cytosol] → (9Z,12Z,15Z,18Z,21Z)-TPA [cytosol] + ATP [cytosol] + CoA [cytosol]. (reversible) (No5), encoded by ACSL5.
- 0.0095785 prot_O95573 [extracellular] + pmet_HMR_0369 [cytosol] → (9Z,12Z,15Z,18Z,21Z)-tetracosapentaenoyl-CoA [cytosol] + AMP [cytosol] + PPi [cytosol]. (No2), encoded by ACSL3.
- 0.0095785 prot_O14975 [extracellular] + pmet_HMR_0369 [cytosol] → (9Z,12Z,15Z,18Z,21Z)-tetracosapentaenoyl-CoA [cytosol] + AMP [cytosol] + PPi [cytosol]. (No3), encoded by SLC27A2.
- 0.0095785 prot_P33121 [extracellular] + pmet_HMR_0369 [cytosol] → (9Z,12Z,15Z,18Z,21Z)-tetracosapentaenoyl-CoA [cytosol] + AMP [cytosol] + PPi [cytosol]. (No4), encoded by ACSL1.
- 0.0095785 prot_Q9ULC5 [extracellular] + pmet_HMR_0369 [cytosol] → (9Z,12Z,15Z,18Z,21Z)-tetracosapentaenoyl-CoA [cytosol] + AMP [cytosol] + PPi [cytosol]. (No5), encoded by ACSL5.
- (6Z,9Z,12Z,15Z,18Z,21Z)-THA + ATP + CoA → pmet_HMR_0373 in the cytosol. (arm), encoded by ACSL4 or ACSL3 or SLC27A2 or ACSL1 or ACSL5.
- 0.0095785 prot_O60488 [extracellular] + pmet_HMR_0373 [cytosol] → (6Z,9Z,12Z,15Z,18Z,21Z)-tetracosahexaenoyl-CoA [cytosol] + AMP [cytosol] + PPi [cytosol]. (No1), encoded by ACSL4.
- (6Z,9Z,12Z,15Z,18Z,21Z)-tetracosahexaenoyl-CoA + AMP + PPi → pmet_HMR_0373_REV in the cytosol. (reversible) (arm), encoded by ACSL4 or ACSL3 or SLC27A2 or ACSL1 or ACSL5.
- 0.00023148 prot_O60488 [extracellular] + pmet_HMR_0373_REV [cytosol] → (6Z,9Z,12Z,15Z,18Z,21Z)-THA [cytosol] + ATP [cytosol] + CoA [cytosol]. (reversible) (No1), encoded by ACSL4.
- 0.00023148 prot_O95573 [extracellular] + pmet_HMR_0373_REV [cytosol] → (6Z,9Z,12Z,15Z,18Z,21Z)-THA [cytosol] + ATP [cytosol] + CoA [cytosol]. (reversible) (No2), encoded by ACSL3.
- 0.00023148 prot_O14975 [extracellular] + pmet_HMR_0373_REV [cytosol] → (6Z,9Z,12Z,15Z,18Z,21Z)-THA [cytosol] + ATP [cytosol] + CoA [cytosol]. (reversible) (No3), encoded by SLC27A2.
- 0.00023148 prot_P33121 [extracellular] + pmet_HMR_0373_REV [cytosol] → (6Z,9Z,12Z,15Z,18Z,21Z)-THA [cytosol] + ATP [cytosol] + CoA [cytosol]. (reversible) (No4), encoded by ACSL1.
- 0.00023148 prot_Q9ULC5 [extracellular] + pmet_HMR_0373_REV [cytosol] → (6Z,9Z,12Z,15Z,18Z,21Z)-THA [cytosol] + ATP [cytosol] + CoA [cytosol]. (reversible) (No5), encoded by ACSL5.
- 0.0095785 prot_O95573 [extracellular] + pmet_HMR_0373 [cytosol] → (6Z,9Z,12Z,15Z,18Z,21Z)-tetracosahexaenoyl-CoA [cytosol] + AMP [cytosol] + PPi [cytosol]. (No2), encoded by ACSL3.
- 0.0095785 prot_O14975 [extracellular] + pmet_HMR_0373 [cytosol] → (6Z,9Z,12Z,15Z,18Z,21Z)-tetracosahexaenoyl-CoA [cytosol] + AMP [cytosol] + PPi [cytosol]. (No3), encoded by SLC27A2.
- 0.0095785 prot_P33121 [extracellular] + pmet_HMR_0373 [cytosol] → (6Z,9Z,12Z,15Z,18Z,21Z)-tetracosahexaenoyl-CoA [cytosol] + AMP [cytosol] + PPi [cytosol]. (No4), encoded by ACSL1.
- 0.0095785 prot_Q9ULC5 [extracellular] + pmet_HMR_0373 [cytosol] → (6Z,9Z,12Z,15Z,18Z,21Z)-tetracosahexaenoyl-CoA [cytosol] + AMP [cytosol] + PPi [cytosol]. (No5), encoded by ACSL5.
- (4Z,7Z,10Z,13Z,16Z,19Z)-docosahexaenoyl-CoA + AMP + PPi → pmet_HMR_0377 in the cytosol. (arm), encoded by ACSL4 or ACSL3 or SLC27A2 or ACSL1 or ACSL5.
- 0.00023148 prot_O60488 [extracellular] + pmet_HMR_0377 [cytosol] → ATP [cytosol] + CoA [cytosol] + DHA [cytosol]. (No1), encoded by ACSL4.
- ATP + CoA + DHA → pmet_HMR_0377_REV in the cytosol. (reversible) (arm), encoded by ACSL4 or ACSL3 or SLC27A2 or ACSL1 or ACSL5.
- 0.0095785 prot_O60488 [extracellular] + pmet_HMR_0377_REV [cytosol] → (4Z,7Z,10Z,13Z,16Z,19Z)-docosahexaenoyl-CoA [cytosol] + AMP [cytosol] + PPi [cytosol]. (reversible) (No1), encoded by ACSL4.
- 0.0095785 prot_O95573 [extracellular] + pmet_HMR_0377_REV [cytosol] → (4Z,7Z,10Z,13Z,16Z,19Z)-docosahexaenoyl-CoA [cytosol] + AMP [cytosol] + PPi [cytosol]. (reversible) (No2), encoded by ACSL3.
- 0.0095785 prot_O14975 [extracellular] + pmet_HMR_0377_REV [cytosol] → (4Z,7Z,10Z,13Z,16Z,19Z)-docosahexaenoyl-CoA [cytosol] + AMP [cytosol] + PPi [cytosol]. (reversible) (No3), encoded by SLC27A2.
- 0.0095785 prot_P33121 [extracellular] + pmet_HMR_0377_REV [cytosol] → (4Z,7Z,10Z,13Z,16Z,19Z)-docosahexaenoyl-CoA [cytosol] + AMP [cytosol] + PPi [cytosol]. (reversible) (No4), encoded by ACSL1.
- 0.0095785 prot_Q9ULC5 [extracellular] + pmet_HMR_0377_REV [cytosol] → (4Z,7Z,10Z,13Z,16Z,19Z)-docosahexaenoyl-CoA [cytosol] + AMP [cytosol] + PPi [cytosol]. (reversible) (No5), encoded by ACSL5.
- 0.00023148 prot_O95573 [extracellular] + pmet_HMR_0377 [cytosol] → ATP [cytosol] + CoA [cytosol] + DHA [cytosol]. (No2), encoded by ACSL3.
- 0.00023148 prot_O14975 [extracellular] + pmet_HMR_0377 [cytosol] → ATP [cytosol] + CoA [cytosol] + DHA [cytosol]. (No3), encoded by SLC27A2.
- 0.00023148 prot_P33121 [extracellular] + pmet_HMR_0377 [cytosol] → ATP [cytosol] + CoA [cytosol] + DHA [cytosol]. (No4), encoded by ACSL1.
- 0.00023148 prot_Q9ULC5 [extracellular] + pmet_HMR_0377 [cytosol] → ATP [cytosol] + CoA [cytosol] + DHA [cytosol]. (No5), encoded by ACSL5.
- (11Z,14Z,17Z)-eicosatrienoic acid + ATP + CoA → pmet_HMR_0381 in the cytosol. (arm), encoded by ACSL4 or ACSL3 or SLC27A2 or ACSL1 or ACSL5.
- 0.0095785 prot_O60488 [extracellular] + pmet_HMR_0381 [cytosol] → (11Z,14Z,17Z)-eicosatrienoyl-CoA [cytosol] + AMP [cytosol] + PPi [cytosol]. (No1), encoded by ACSL4.
- (11Z,14Z,17Z)-eicosatrienoyl-CoA + AMP + PPi → pmet_HMR_0381_REV in the cytosol. (reversible) (arm), encoded by ACSL4 or ACSL3 or SLC27A2 or ACSL1 or ACSL5.
- 0.00023148 prot_O60488 [extracellular] + pmet_HMR_0381_REV [cytosol] → (11Z,14Z,17Z)-eicosatrienoic acid [cytosol] + ATP [cytosol] + CoA [cytosol]. (reversible) (No1), encoded by ACSL4.
- 0.00023148 prot_O95573 [extracellular] + pmet_HMR_0381_REV [cytosol] → (11Z,14Z,17Z)-eicosatrienoic acid [cytosol] + ATP [cytosol] + CoA [cytosol]. (reversible) (No2), encoded by ACSL3.
- 0.00023148 prot_O14975 [extracellular] + pmet_HMR_0381_REV [cytosol] → (11Z,14Z,17Z)-eicosatrienoic acid [cytosol] + ATP [cytosol] + CoA [cytosol]. (reversible) (No3), encoded by SLC27A2.
- 0.00023148 prot_P33121 [extracellular] + pmet_HMR_0381_REV [cytosol] → (11Z,14Z,17Z)-eicosatrienoic acid [cytosol] + ATP [cytosol] + CoA [cytosol]. (reversible) (No4), encoded by ACSL1.
- 0.00023148 prot_Q9ULC5 [extracellular] + pmet_HMR_0381_REV [cytosol] → (11Z,14Z,17Z)-eicosatrienoic acid [cytosol] + ATP [cytosol] + CoA [cytosol]. (reversible) (No5), encoded by ACSL5.
- 0.0095785 prot_O95573 [extracellular] + pmet_HMR_0381 [cytosol] → (11Z,14Z,17Z)-eicosatrienoyl-CoA [cytosol] + AMP [cytosol] + PPi [cytosol]. (No2), encoded by ACSL3.
- 0.0095785 prot_O14975 [extracellular] + pmet_HMR_0381 [cytosol] → (11Z,14Z,17Z)-eicosatrienoyl-CoA [cytosol] + AMP [cytosol] + PPi [cytosol]. (No3), encoded by SLC27A2.
- 0.0095785 prot_P33121 [extracellular] + pmet_HMR_0381 [cytosol] → (11Z,14Z,17Z)-eicosatrienoyl-CoA [cytosol] + AMP [cytosol] + PPi [cytosol]. (No4), encoded by ACSL1.

Subsystem: Fatty acid activation (cytosolic)